One subsystem of Model Exported from COBRA Toolbox (hongzhonglu/yeast_GEM_multi_omics_analysis), a genome-scale metabolic model of Saccharomyces cerevisiae S288C: 32 reactions and 2 genes.

1. diglyceride (1-16:0, 2-16:1) transport, ER membrane-Golgi membrane
   diglyceride (1-16:0, 2-16:1) (s_2967) <-> diglyceride (1-16:0, 2-16:1) (s_2996)  (cytoplasm)

2. diglyceride (1-16:1, 2-16:1) transport, ER membrane-Golgi membrane
   diglyceride (1-16:1, 2-16:1) (s_2969) <-> diglyceride (1-16:1, 2-16:1) (s_3000)  (cytoplasm)

3. diglyceride (1-18:0, 2-16:1) transport, ER membrane-Golgi membrane
   diglyceride (1-18:0, 2-16:1) (s_2971) <-> diglyceride (1-18:0, 2-16:1) (s_3004)  (cytoplasm)

4. diglyceride (1-18:1, 2-16:1) transport, ER membrane-Golgi membrane
   diglyceride (1-18:1, 2-16:1) (s_2973) <-> diglyceride (1-18:1, 2-16:1) (s_3008)  (cytoplasm)

5. diglyceride (1-16:0, 2-18:1) transport, ER membrane-Golgi membrane
   diglyceride (1-16:0, 2-18:1) (s_2968) <-> diglyceride (1-16:0, 2-18:1) (s_2998)  (cytoplasm)

6. diglyceride (1-16:1, 2-18:1) transport, ER membrane-Golgi membrane
   diglyceride (1-16:1, 2-18:1) (s_2970) <-> diglyceride (1-16:1, 2-18:1) (s_3002)  (cytoplasm)

7. diglyceride (1-18:0, 2-18:1) transport, ER membrane-Golgi membrane
   diglyceride (1-18:0, 2-18:1) (s_2972) <-> diglyceride (1-18:0, 2-18:1) (s_3006)  (cytoplasm)

8. diglyceride (1-18:1, 2-18:1) transport, ER membrane-Golgi membrane
   diglyceride (1-18:1, 2-18:1) (s_2974) <-> diglyceride (1-18:1, 2-18:1) (s_3010)  (cytoplasm)

9. phosphatidate (1-16:0, 2-16:1) transport, ER membrane-Golgi membrane
   phosphatidate (1-16:0, 2-16:1) (s_2954) <-> phosphatidate (1-16:0, 2-16:1) (s_2993)  (cytoplasm)

10. phosphatidate (1-16:1, 2-16:1) transport, ER membrane-Golgi membrane
   phosphatidate (1-16:1, 2-16:1) (s_2956) <-> phosphatidate (1-16:1, 2-16:1) (s_2999)  (cytoplasm)

11. phosphatidate (1-18:0, 2-16:1) transport, ER membrane-Golgi membrane
   phosphatidate (1-18:0, 2-16:1) (s_2958) <-> phosphatidate (1-18:0, 2-16:1) (s_3003)  (cytoplasm)

12. phosphatidate (1-18:1, 2-16:1) transport, ER membrane-Golgi membrane
   phosphatidate (1-18:1, 2-16:1) (s_2960) <-> phosphatidate (1-18:1, 2-16:1) (s_3007)  (cytoplasm)

13. phosphatidate (1-16:0, 2-18:1) transport, ER membrane-Golgi membrane
   phosphatidate (1-16:0, 2-18:1) (s_2955) <-> phosphatidate (1-16:0, 2-18:1) (s_2997)  (cytoplasm)

14. phosphatidate (1-16:1, 2-18:1) transport, ER membrane-Golgi membrane
   phosphatidate (1-16:1, 2-18:1) (s_2957) <-> phosphatidate (1-16:1, 2-18:1) (s_3001)  (cytoplasm)

15. phosphatidate (1-18:0, 2-18:1) transport, ER membrane-Golgi membrane
   phosphatidate (1-18:0, 2-18:1) (s_2959) <-> phosphatidate (1-18:0, 2-18:1) (s_3005)  (cytoplasm)

16. phosphatidate (1-18:1, 2-18:1) transport, ER membrane-Golgi membrane
   phosphatidate (1-18:1, 2-18:1) (s_2961) <-> phosphatidate (1-18:1, 2-18:1) (s_3009)  (cytoplasm)

17. 1-phosphatidyl-1D-myo-inositol (1-16:0, 2-16:1) transport, ER membrane-Golgi membrane
   1-phosphatidyl-1D-myo-inositol (1-16:0, 2-16:1) (s_3118) <-> 1-phosphatidyl-1D-myo-inositol (1-16:0, 2-16:1) (s_3358)  (cytoplasm)

18. 1-phosphatidyl-1D-myo-inositol (1-16:1, 2-16:1) transport, ER membrane-Golgi membrane
   1-phosphatidyl-1D-myo-inositol (1-16:1, 2-16:1) (s_3119) <-> 1-phosphatidyl-1D-myo-inositol (1-16:1, 2-16:1) (s_3362)  (cytoplasm)

19. 1-phosphatidyl-1D-myo-inositol (1-18:0, 2-16:1) transport, ER membrane-Golgi membrane
   1-phosphatidyl-1D-myo-inositol (1-18:0, 2-16:1) (s_3120) <-> 1-phosphatidyl-1D-myo-inositol (1-18:0, 2-16:1) (s_3364)  (cytoplasm)

20. 1-phosphatidyl-1D-myo-inositol (1-18:1, 2-16:1) transport, ER membrane-Golgi membrane
   1-phosphatidyl-1D-myo-inositol (1-18:1, 2-16:1) (s_3121) <-> 1-phosphatidyl-1D-myo-inositol (1-18:1, 2-16:1) (s_3366)  (cytoplasm)

21. 1-phosphatidyl-1D-myo-inositol (1-16:0, 2-18:1) transport, ER membrane-Golgi membrane
   1-phosphatidyl-1D-myo-inositol (1-16:0, 2-18:1) (s_3122) <-> 1-phosphatidyl-1D-myo-inositol (1-16:0, 2-18:1) (s_3368)  (cytoplasm)

22. 1-phosphatidyl-1D-myo-inositol (1-16:1, 2-18:1) transport, ER membrane-Golgi membrane
   1-phosphatidyl-1D-myo-inositol (1-16:1, 2-18:1) (s_3123) <-> 1-phosphatidyl-1D-myo-inositol (1-16:1, 2-18:1) (s_3370)  (cytoplasm)

23. 1-phosphatidyl-1D-myo-inositol (1-18:0, 2-18:1) transport, ER membrane-Golgi membrane
   1-phosphatidyl-1D-myo-inositol (1-18:0, 2-18:1) (s_3124) <-> 1-phosphatidyl-1D-myo-inositol (1-18:0, 2-18:1) (s_3372)  (cytoplasm)

24. 1-phosphatidyl-1D-myo-inositol (1-18:1, 2-18:1) transport, ER membrane-Golgi membrane
   1-phosphatidyl-1D-myo-inositol (1-18:1, 2-18:1) (s_3125) <-> 1-phosphatidyl-1D-myo-inositol (1-18:1, 2-18:1) (s_3374)  (cytoplasm)

25. phosphatidyl-L-serine (1-16:0, 2-16:1) transport, ER membrane-Golgi membrane
   phosphatidyl-L-serine (1-16:0, 2-16:1) (s_3109) <-> phosphatidyl-L-serine (1-16:0, 2-16:1) (s_3145)  (cytoplasm)
   Genes: NEO1 [YIL048W] or DNF3 [YMR162C]

26. phosphatidyl-L-serine (1-16:1, 2-16:1) transport, ER membrane-Golgi membrane
   phosphatidyl-L-serine (1-16:1, 2-16:1) (s_3110) <-> phosphatidyl-L-serine (1-16:1, 2-16:1) (s_3149)  (cytoplasm)
   Genes: NEO1 [YIL048W] or DNF3 [YMR162C]

27. phosphatidyl-L-serine (1-18:0, 2-16:1) transport, ER membrane-Golgi membrane
   phosphatidyl-L-serine (1-18:0, 2-16:1) (s_3111) <-> phosphatidyl-L-serine (1-18:0, 2-16:1) (s_3151)  (cytoplasm)
   Genes: NEO1 [YIL048W] or DNF3 [YMR162C]

28. phosphatidyl-L-serine (1-18:1, 2-16:1) transport, ER membrane-Golgi membrane
   phosphatidyl-L-serine (1-18:1, 2-16:1) (s_3112) <-> phosphatidyl-L-serine (1-18:1, 2-16:1) (s_3153)  (cytoplasm)
   Genes: NEO1 [YIL048W] or DNF3 [YMR162C]

29. phosphatidyl-L-serine (1-16:0, 2-18:1) transport, ER membrane-Golgi membrane
   phosphatidyl-L-serine (1-16:0, 2-18:1) (s_3113) <-> phosphatidyl-L-serine (1-16:0, 2-18:1) (s_3155)  (cytoplasm)
   Genes: NEO1 [YIL048W] or DNF3 [YMR162C]

30. phosphatidyl-L-serine (1-16:1, 2-18:1) transport, ER membrane-Golgi membrane
   phosphatidyl-L-serine (1-16:1, 2-18:1) (s_3114) <-> phosphatidyl-L-serine (1-16:1, 2-18:1) (s_3157)  (cytoplasm)
   Genes: NEO1 [YIL048W] or DNF3 [YMR162C]

31. phosphatidyl-L-serine (1-18:0, 2-18:1) transport, ER membrane-Golgi membrane
   phosphatidyl-L-serine (1-18:0, 2-18:1) (s_3115) <-> phosphatidyl-L-serine (1-18:0, 2-18:1) (s_3159)  (cytoplasm)
   Genes: NEO1 [YIL048W] or DNF3 [YMR162C]

32. phosphatidyl-L-serine (1-18:1, 2-18:1) transport, ER membrane-Golgi membrane
   phosphatidyl-L-serine (1-18:1, 2-18:1) (s_3116) <-> phosphatidyl-L-serine (1-18:1, 2-18:1) (s_3161)  (cytoplasm)
   Genes: NEO1 [YIL048W] or DNF3 [YMR162C]

Subsystem: Transport [erm, gm]